Biosynthesis of amino acids - Rhizorhabdus wittichii DC-6
KEGG pathway sphd01230
Organism: Rhizorhabdus wittichii DC-6 (Prokaryotes > Bacteria > Alphaproteobacteria > Rhizorhabdus)
Projected from a reference pathway through KEGG orthologs, so not all of it need apply to this organism.
Class: Pathway map

This map presents a modular architecture of the biosynthesis pathways of twenty amino acids, which may be viewed as consisting of the core part and its extensions. The core part is the KEGG module for conversion of three-carbon compounds from glyceraldehyde-3P to pyruvate, together with the pathways around serine and glycine. This KEGG module is the most conserved one in the KEGG MODULE database and is found in almost all the completely sequenced genomes. The extensions are the pathways containing the reaction modules RM001, RM033, RM032, and RM002 for biosynthesis of branched-chain amino acids (left) and basic amino acids (bottom), and the pathways for biosynthesis of histidine and aromatic amino acids (top right). It is interesting to note that the so-called essential amino acids that cannot be synthesized in human and other organisms generally appear in these extensions. Furthermore, the bottom extension of basic amino acids appears to be most divergent containing multiple pathways for lysine biosynthesis and multiple gene sets for arginine biosynthesis.

## Valine/isoleucine biosynthesis, pyruvate => valine / 2-oxobutanoate => isoleucine (module M00019, complete in this genome)
1. Pyruvate => (S)-2-Acetolactate. (S)-2-Acetolactate + CO2 <=> 2 Pyruvate (R00226, EC 2.2.1.6). Catalysed by acetolactate synthase I/II/III large subunit: HY78_17140, HY78_23620, HY78_27020; acetolactate synthase I/III small subunit: HY78_23615.
2. (S)-2-Acetolactate <=> 3-Hydroxy-3-methyl-2-oxobutanoic acid (R05071, EC 1.1.1.86). Catalysed by ketol-acid reductoisomerase: HY78_23610.
3. 3-Hydroxy-3-methyl-2-oxobutanoic acid => (R)-2,3-Dihydroxy-3-methylbutanoate. (R)-2,3-Dihydroxy-3-methylbutanoate + NADP+ <=> 3-Hydroxy-3-methyl-2-oxobutanoic acid + NADPH + H+ (R04440, EC 1.1.1.86). Catalysed by ketol-acid reductoisomerase: HY78_23610.
  Alternative to steps 2-3: (S)-2-Acetolactate => (R)-2,3-Dihydroxy-3-methylbutanoate. (R)-2,3-Dihydroxy-3-methylbutanoate + NADP+ <=> (S)-2-Acetolactate + NADPH + H+ (R04439, EC 1.1.1.86). Catalysed by ketol-acid reductoisomerase: HY78_23610.
4. (R)-2,3-Dihydroxy-3-methylbutanoate => 3-Methyl-2-oxobutanoic acid. (R)-2,3-Dihydroxy-3-methylbutanoate <=> 3-Methyl-2-oxobutanoic acid + H2O (R04441, EC 4.2.1.9). Catalysed by dihydroxy-acid dehydratase: HY78_01855, HY78_09200, HY78_10365, HY78_17285.
5. 3-Methyl-2-oxobutanoic acid <=> L-Valine. L-Valine + 2-Oxoglutarate <=> 3-Methyl-2-oxobutanoic acid + L-Glutamate (R01214, EC 2.6.1.42). Catalysed by branched-chain amino acid aminotransferase: HY78_03775, HY78_22805.
6. New starting compound: 2-Oxobutanoate => (S)-2-Aceto-2-hydroxybutanoate. Pyruvate + 2-Oxobutanoate <=> (S)-2-Aceto-2-hydroxybutanoate + CO2 (R08648, EC 2.2.1.6). Catalysed by acetolactate synthase I/II/III large subunit: HY78_17140, HY78_23620, HY78_27020; acetolactate synthase I/III small subunit: HY78_23615.
7. (S)-2-Aceto-2-hydroxybutanoate <=> (R)-3-Hydroxy-3-methyl-2-oxopentanoate (R05069, EC 1.1.1.86). Catalysed by ketol-acid reductoisomerase: HY78_23610.
8. (R)-3-Hydroxy-3-methyl-2-oxopentanoate => (R)-2,3-Dihydroxy-3-methylpentanoate. (R)-2,3-Dihydroxy-3-methylpentanoate + NADP+ <=> (R)-3-Hydroxy-3-methyl-2-oxopentanoate + NADPH + H+ (R05068, EC 1.1.1.86). Catalysed by ketol-acid reductoisomerase: HY78_23610.
9. (R)-2,3-Dihydroxy-3-methylpentanoate => (S)-3-Methyl-2-oxopentanoic acid. (R)-2,3-Dihydroxy-3-methylpentanoate <=> (S)-3-Methyl-2-oxopentanoic acid + H2O (R05070, EC 4.2.1.9). Catalysed by dihydroxy-acid dehydratase: HY78_01855, HY78_09200, HY78_10365, HY78_17285.
10. (S)-3-Methyl-2-oxopentanoic acid <=> L-Isoleucine. L-Isoleucine + 2-Oxoglutarate <=> (S)-3-Methyl-2-oxopentanoic acid + L-Glutamate (R02199, EC 2.6.1.42). Catalysed by branched-chain amino acid aminotransferase: HY78_03775, HY78_22805.

## Lysine biosynthesis, succinyl-DAP pathway, aspartate => lysine (module M00016, complete in this genome)
1. L-Aspartate => 4-Phospho-L-aspartate. ATP + L-Aspartate <=> ADP + 4-Phospho-L-aspartate (R00480, EC 2.7.2.4). Catalysed by aspartate kinase: HY78_02795.
2. 4-Phospho-L-aspartate => L-Aspartate 4-semialdehyde. L-Aspartate 4-semialdehyde + Orthophosphate + NADP+ <=> 4-Phospho-L-aspartate + NADPH + H+ (R02291, EC 1.2.1.11). Catalysed by aspartate-semialdehyde dehydrogenase: HY78_12190.
3. L-Aspartate 4-semialdehyde => (2S,4S)-4-Hydroxy-2,3,4,5-tetrahydrodipicolinate. L-Aspartate 4-semialdehyde + Pyruvate <=> (2S,4S)-4-Hydroxy-2,3,4,5-tetrahydrodipicolinate + H2O (R10147, EC 4.3.3.7). Catalysed by 4-hydroxy-tetrahydrodipicolinate synthase: HY78_22040, HY78_24110.
4. (2S,4S)-4-Hydroxy-2,3,4,5-tetrahydrodipicolinate => 2,3,4,5-Tetrahydrodipicolinate. 2,3,4,5-Tetrahydrodipicolinate + NAD+ + H2O <=> (2S,4S)-4-Hydroxy-2,3,4,5-tetrahydrodipicolinate + NADH + H+ (R04198, EC 1.17.1.8). Catalysed by 4-hydroxy-tetrahydrodipicolinate reductase: HY78_27140. Alternatively: 2,3,4,5-Tetrahydrodipicolinate + NADP+ + H2O <=> (2S,4S)-4-Hydroxy-2,3,4,5-tetrahydrodipicolinate + NADPH + H+ (R04199, EC 1.17.1.8). Catalysed by 4-hydroxy-tetrahydrodipicolinate reductase: HY78_27140.
5. 2,3,4,5-Tetrahydrodipicolinate => N-Succinyl-2-L-amino-6-oxoheptanedioate. Succinyl-CoA + 2,3,4,5-Tetrahydrodipicolinate + H2O <=> CoA + N-Succinyl-2-L-amino-6-oxoheptanedioate (R04365, EC 2.3.1.117). Catalysed by 2,3,4,5-tetrahydropyridine-2,6-dicarboxylate N-succinyltransferase: HY78_10935.
6. N-Succinyl-2-L-amino-6-oxoheptanedioate => N-Succinyl-LL-2,6-diaminoheptanedioate. N-Succinyl-LL-2,6-diaminoheptanedioate + 2-Oxoglutarate <=> N-Succinyl-2-L-amino-6-oxoheptanedioate + L-Glutamate (R04475, EC 2.6.1.17). Catalysed by acetylornithine/N-succinyldiaminopimelate aminotransferase: HY78_19525; N-succinyldiaminopimelate aminotransferase: HY78_01500.
7. N-Succinyl-LL-2,6-diaminoheptanedioate => LL-2,6-Diaminoheptanedioate. N-Succinyl-LL-2,6-diaminoheptanedioate + H2O <=> Succinate + LL-2,6-Diaminoheptanedioate (R02734, EC 3.5.1.18). Catalysed by succinyl-diaminopimelate desuccinylase: HY78_06170.
8. LL-2,6-Diaminoheptanedioate <=> meso-2,6-Diaminoheptanedioate (R02735, EC 5.1.1.7). Catalysed by diaminopimelate epimerase: HY78_10845.
9. meso-2,6-Diaminoheptanedioate => L-Lysine. meso-2,6-Diaminoheptanedioate <=> L-Lysine + CO2 (R00451, EC 4.1.1.20). Catalysed by diaminopimelate decarboxylase: HY78_04025, HY78_11185, HY78_19075.

## Methionine biosynthesis, aspartate => homoserine => methionine (module M00017, complete in this genome)
1. L-Aspartate => 4-Phospho-L-aspartate. Reaction R00480 (HY78_02795), as in step 1 of module M00016.
2. 4-Phospho-L-aspartate => L-Aspartate 4-semialdehyde. Reaction R02291 (HY78_12190), as in step 2 of module M00016.
3. L-Aspartate 4-semialdehyde => L-Homoserine. L-Homoserine + NAD+ <=> L-Aspartate 4-semialdehyde + NADH + H+ (R01773, EC 1.1.1.3). Catalysed by homoserine dehydrogenase: HY78_01465. Alternatively: L-Homoserine + NADP+ <=> L-Aspartate 4-semialdehyde + NADPH + H+ (R01775, EC 1.1.1.3). Catalysed by homoserine dehydrogenase: HY78_01465.
4. L-Homoserine => O-Succinyl-L-homoserine. Succinyl-CoA + L-Homoserine <=> CoA + O-Succinyl-L-homoserine (R01777, EC 2.3.1.46). Catalysed by homoserine O-acetyltransferase/O-succinyltransferase: HY78_07985, HY78_10465; homoserine O-succinyltransferase/O-acetyltransferase: HY78_23735.
5. O-Succinyl-L-homoserine => L-Cystathionine. O-Succinyl-L-homoserine + L-Cysteine <=> L-Cystathionine + Succinate (R03260, EC 2.5.1.48). Catalysed by cystathionine gamma-synthase: HY78_09785, HY78_28380.
6. From the product of step 3: L-Homoserine => O-Phospho-L-homoserine. ATP + L-Homoserine <=> ADP + O-Phospho-L-homoserine (R01771, EC 2.7.1.39). Catalysed by homoserine kinase type II: HY78_12060.
7. O-Phospho-L-homoserine => L-Cystathionine. Reaction R13363. No gene is listed for this step.
8. L-Cystathionine => L-Homocysteine. L-Cystathionine + H2O <=> L-Homocysteine + Ammonia + Pyruvate (R01286, EC 4.4.1.13). Catalysed by cysteine-S-conjugate beta-lyase: HY78_05365, HY78_12375.
9. L-Homocysteine => L-Methionine. 5-Methyltetrahydrofolate + L-Homocysteine <=> Tetrahydrofolate + L-Methionine (R00946, EC 2.1.1.13). Catalysed by 5-methyltetrahydrofolate--homocysteine methyltransferase: HY78_13515, HY78_13520. Alternatively: 5-Methyltetrahydropteroyltri-L-glutamate + L-Homocysteine <=> Tetrahydropteroyltri-L-glutamate + L-Methionine (R04405, EC 2.1.1.14). Catalysed by 5-methyltetrahydropteroyltriglutamate--homocysteine methyltransferase: HY78_00755.

## Histidine biosynthesis, PRPP => histidine (module M00026, complete in this genome)
1. 5-Phospho-alpha-D-ribose 1-diphosphate => 1-(5-Phospho-D-ribosyl)-ATP. 1-(5-Phospho-D-ribosyl)-ATP + Diphosphate <=> ATP + 5-Phospho-alpha-D-ribose 1-diphosphate (R01071, EC 2.4.2.17). Catalysed by ATP phosphoribosyltransferase: HY78_11615; ATP phosphoribosyltransferase regulatory subunit: HY78_01720.
2. 1-(5-Phospho-D-ribosyl)-ATP => Phosphoribosyl-AMP. 1-(5-Phospho-D-ribosyl)-ATP + H2O <=> Phosphoribosyl-AMP + Diphosphate (R04035, EC 3.6.1.31). Catalysed by phosphoribosyl-ATP pyrophosphohydrolase: HY78_12690.
3. Phosphoribosyl-AMP => 5-(5-Phospho-D-ribosylaminoformimino)-1-(5-phosphoribosyl)-imidazole-4-carboxamide. Phosphoribosyl-AMP + H2O <=> 5-(5-Phospho-D-ribosylaminoformimino)-1-(5-phosphoribosyl)-imidazole-4-carboxamide (R04037, EC 3.5.4.19). Catalysed by phosphoribosyl-AMP cyclohydrolase: HY78_23780.
4. 5-(5-Phospho-D-ribosylaminoformimino)-1-(5-phosphoribosyl)-imidazole-4-carboxamide <=> N-(5'-Phospho-D-1'-ribulosylformimino)-5-amino-1-(5''-phospho-D-ribosyl)-4-imidazolecarboxamide (R04640, EC 5.3.1.16). Catalysed by phosphoribosylformimino-5-aminoimidazole carboxamide ribotide isomerase: HY78_11915.
5. N-(5'-Phospho-D-1'-ribulosylformimino)-5-amino-1-(5''-phospho-D-ribosyl)-4-imidazolecarboxamide => D-erythro-1-(Imidazol-4-yl)glycerol 3-phosphate. N-(5'-Phospho-D-1'-ribulosylformimino)-5-amino-1-(5''-phospho-D-ribosyl)-4-imidazolecarboxamide + L-Glutamine <=> D-erythro-1-(Imidazol-4-yl)glycerol 3-phosphate + 1-(5'-Phosphoribosyl)-5-amino-4-imidazolecarboxamide + L-Glutamate (R04558, EC 4.3.2.10). Catalysed by imidazole glycerol-phosphate synthase subunit HisF: HY78_11910; imidazole glycerol-phosphate synthase subunit HisH: HY78_11920.
6. D-erythro-1-(Imidazol-4-yl)glycerol 3-phosphate => 3-(Imidazol-4-yl)-2-oxopropyl phosphate. D-erythro-1-(Imidazol-4-yl)glycerol 3-phosphate <=> 3-(Imidazol-4-yl)-2-oxopropyl phosphate + H2O (R03457, EC 4.2.1.19). Catalysed by imidazoleglycerol-phosphate dehydratase: HY78_11925.
7. 3-(Imidazol-4-yl)-2-oxopropyl phosphate => L-Histidinol phosphate. L-Histidinol phosphate + 2-Oxoglutarate <=> 3-(Imidazol-4-yl)-2-oxopropyl phosphate + L-Glutamate (R03243, EC 2.6.1.9). Catalysed by histidinol-phosphate aminotransferase: HY78_10460, HY78_17135.
8. L-Histidinol phosphate => L-Histidinol. L-Histidinol phosphate + H2O <=> L-Histidinol + Orthophosphate (R03013, EC 3.1.3.15). Catalysed by histidinol-phosphatase: HY78_13345.
9. L-Histidinol => L-Histidinal. L-Histidinol + NAD+ <=> L-Histidinal + NADH + H+ (R03012, EC 1.1.1.23). Catalysed by histidinol dehydrogenase: HY78_11620.
10. L-Histidinal => L-Histidine. L-Histidinal + H2O + NAD+ <=> L-Histidine + NADH + H+ (R01163, EC 1.1.1.23). Catalysed by histidinol dehydrogenase: HY78_11620.

## Shikimate pathway, phosphoenolpyruvate + erythrose-4P => chorismate (module M00022, complete in this genome)
1. Phosphoenolpyruvate + D-Erythrose 4-phosphate => 2-Dehydro-3-deoxy-D-arabino-heptonate 7-phosphate. Phosphoenolpyruvate + D-Erythrose 4-phosphate + H2O <=> 2-Dehydro-3-deoxy-D-arabino-heptonate 7-phosphate + Orthophosphate (R01826, EC 2.5.1.54). Catalysed by 3-deoxy-7-phosphoheptulonate synthase: HY78_26155.
2. 2-Dehydro-3-deoxy-D-arabino-heptonate 7-phosphate => 3-Dehydroquinate. 2-Dehydro-3-deoxy-D-arabino-heptonate 7-phosphate <=> 3-Dehydroquinate + Orthophosphate (R03083, EC 4.2.3.4). Catalysed by 3-dehydroquinate synthase: HY78_27900.
3. 3-Dehydroquinate => 3-Dehydroshikimate. 3-Dehydroquinate <=> 3-Dehydroshikimate + H2O (R03084, EC 4.2.1.10). Catalysed by 3-dehydroquinate dehydratase II: HY78_01635.
4. 3-Dehydroshikimate => Shikimate. Shikimate + NADP+ <=> 3-Dehydroshikimate + NADPH + H+ (R02413, EC 1.1.1.25). Catalysed by shikimate dehydrogenase: HY78_11345.
5. Shikimate => Shikimate 3-phosphate. ATP + Shikimate <=> ADP + Shikimate 3-phosphate (R02412, EC 2.7.1.71). Catalysed by shikimate kinase: HY78_27895.
6. Shikimate 3-phosphate => 5-O-(1-Carboxyvinyl)-3-phosphoshikimate. Phosphoenolpyruvate + Shikimate 3-phosphate <=> Orthophosphate + 5-O-(1-Carboxyvinyl)-3-phosphoshikimate (R03460, EC 2.5.1.19). Catalysed by 3-phosphoshikimate 1-carboxyvinyltransferase: HY78_13220.
7. 5-O-(1-Carboxyvinyl)-3-phosphoshikimate => Chorismate. 5-O-(1-Carboxyvinyl)-3-phosphoshikimate <=> Chorismate + Orthophosphate (R01714, EC 4.2.3.5). Catalysed by chorismate synthase: HY78_01190.

## Tryptophan biosynthesis, chorismate => tryptophan (module M00023, complete in this genome)
1. Chorismate => Anthranilate. Chorismate + Ammonia <=> Anthranilate + Pyruvate + H2O (R00985, EC 4.1.3.27). Catalysed by anthranilate synthase component I: HY78_13755; anthranilate synthase component II: HY78_09420. Alternatively: Chorismate + L-Glutamine <=> Anthranilate + Pyruvate + L-Glutamate (R00986, EC 4.1.3.27). Catalysed by anthranilate synthase component I: HY78_13755; anthranilate synthase component II: HY78_09420.
2. Anthranilate => N-(5-Phospho-D-ribosyl)anthranilate. N-(5-Phospho-D-ribosyl)anthranilate + Diphosphate <=> Anthranilate + 5-Phospho-alpha-D-ribose 1-diphosphate (R01073, EC 2.4.2.18). Catalysed by anthranilate phosphoribosyltransferase: HY78_09425.
3. N-(5-Phospho-D-ribosyl)anthranilate <=> 1-(2-Carboxyphenylamino)-1-deoxy-D-ribulose 5-phosphate (R03509, EC 5.3.1.24). Catalysed by phosphoribosylanthranilate isomerase: HY78_11885.
4. 1-(2-Carboxyphenylamino)-1-deoxy-D-ribulose 5-phosphate => Indoleglycerol phosphate. 1-(2-Carboxyphenylamino)-1-deoxy-D-ribulose 5-phosphate <=> Indoleglycerol phosphate + CO2 + H2O (R03508, EC 4.1.1.48). Catalysed by indole-3-glycerol phosphate synthase: HY78_09460.
5. Indoleglycerol phosphate => L-Tryptophan. L-Serine + Indoleglycerol phosphate <=> L-Tryptophan + D-Glyceraldehyde 3-phosphate + H2O (R02722, EC 4.2.1.20). Catalysed by tryptophan synthase alpha chain: HY78_11875; tryptophan synthase beta chain: HY78_11880.

## Glycolysis, core module involving three-carbon compounds (module M00002, complete in this genome)
1. Glycerone phosphate <=> D-Glyceraldehyde 3-phosphate. D-Glyceraldehyde 3-phosphate <=> Glycerone phosphate (R01015, EC 5.3.1.1). Catalysed by triosephosphate isomerase (TIM): HY78_13765.
2. D-Glyceraldehyde 3-phosphate <=> 3-Phospho-D-glyceroyl phosphate. D-Glyceraldehyde 3-phosphate + Orthophosphate + NAD+ <=> 3-Phospho-D-glyceroyl phosphate + NADH + H+ (R01061, EC 1.2.1.12). Catalysed by glyceraldehyde 3-phosphate dehydrogenase (phosphorylating): HY78_12495, HY78_29905.
3. 3-Phospho-D-glyceroyl phosphate <=> 3-Phospho-D-glycerate. ATP + 3-Phospho-D-glycerate <=> ADP + 3-Phospho-D-glyceroyl phosphate (R01512, EC 2.7.2.3). Catalysed by phosphoglycerate kinase: HY78_12485.
4. 3-Phospho-D-glycerate <=> 2-Phospho-D-glycerate. 2-Phospho-D-glycerate <=> 3-Phospho-D-glycerate (R01518, EC 5.4.2.11). Catalysed by 2,3-bisphosphoglycerate-dependent phosphoglycerate mutase: gpmA (HY78_09900); 2,3-bisphosphoglycerate-dependent phosphoglycerate mutase: HY78_29550.
5. 2-Phospho-D-glycerate <=> Phosphoenolpyruvate. 2-Phospho-D-glycerate <=> Phosphoenolpyruvate + H2O (R00658, EC 4.2.1.11). Catalysed by enolase 1/2/3: HY78_25855.
6. Phosphoenolpyruvate => Pyruvate. ATP + Pyruvate <=> ADP + Phosphoenolpyruvate (R00200, EC 2.7.1.40). Catalysed by pyruvate kinase: HY78_09965.

## Ornithine biosynthesis, glutamate => ornithine (module M00028, complete in this genome)
1. L-Glutamate => N-Acetyl-L-glutamate. Acetyl-CoA + L-Glutamate <=> CoA + N-Acetyl-L-glutamate (R00259, EC 2.3.1.1). Catalysed by glutamate N-acetyltransferase / amino-acid N-acetyltransferase: HY78_12085.
2. N-Acetyl-L-glutamate => N-Acetyl-L-glutamate 5-phosphate. ATP + N-Acetyl-L-glutamate <=> ADP + N-Acetyl-L-glutamate 5-phosphate (R02649, EC 2.7.2.8). Catalysed by acetylglutamate kinase: HY78_10940.
3. N-Acetyl-L-glutamate 5-phosphate => N-Acetyl-L-glutamate 5-semialdehyde. N-Acetyl-L-glutamate 5-semialdehyde + Orthophosphate + NADP+ <=> N-Acetyl-L-glutamate 5-phosphate + NADPH + H+ (R03443, EC 1.2.1.38). Catalysed by N-acetyl-gamma-glutamyl-phosphate reductase: HY78_27450.
4. N-Acetyl-L-glutamate 5-semialdehyde => N-Acetylornithine. N-Acetylornithine + 2-Oxoglutarate <=> N-Acetyl-L-glutamate 5-semialdehyde + L-Glutamate (R02283, EC 2.6.1.11). Catalysed by acetylornithine/N-succinyldiaminopimelate aminotransferase: HY78_19525.
5. N-Acetylornithine => L-Ornithine. N-Acetylornithine + L-Glutamate <=> L-Ornithine + N-Acetyl-L-glutamate (R02282, EC 2.3.1.35). Catalysed by glutamate N-acetyltransferase / amino-acid N-acetyltransferase: HY78_12085.

## Pentose phosphate pathway, non-oxidative phase, fructose-6P => ribose-5P (module M00007, complete in this genome)
1. D-Fructose 6-phosphate + D-Glyceraldehyde 3-phosphate <=> D-Erythrose 4-phosphate + D-Xylulose 5-phosphate (R01067, EC 2.2.1.1). Catalysed by transketolase: HY78_12500.
2. D-Erythrose 4-phosphate + D-Fructose 6-phosphate <=> Sedoheptulose 7-phosphate + D-Glyceraldehyde 3-phosphate. Sedoheptulose 7-phosphate + D-Glyceraldehyde 3-phosphate <=> D-Erythrose 4-phosphate + D-Fructose 6-phosphate (R08575, EC 2.2.1.2). Catalysed by transaldolase: HY78_27065.
3. Sedoheptulose 7-phosphate + D-Glyceraldehyde 3-phosphate <=> D-Ribose 5-phosphate + D-Xylulose 5-phosphate (R01641, EC 2.2.1.1). Catalysed by transketolase: HY78_12500.
4. D-Xylulose 5-phosphate <=> D-Ribulose 5-phosphate. D-Ribulose 5-phosphate <=> D-Xylulose 5-phosphate (R01529, EC 5.1.3.1). Catalysed by ribulose-phosphate 3-epimerase: HY78_15885.
5. D-Ribulose 5-phosphate <=> D-Ribose 5-phosphate. D-Ribose 5-phosphate <=> D-Ribulose 5-phosphate (R01056, EC 5.3.1.6). Catalysed by ribose 5-phosphate isomerase B: HY78_20925.

## Serine biosynthesis, glycerate-3P => serine (module M00020, complete in this genome)
1. 3-Phospho-D-glycerate <=> 3-Phosphonooxypyruvate. 3-Phospho-D-glycerate + NAD+ <=> 3-Phosphonooxypyruvate + NADH + H+ (R01513, EC 1.1.1.95). Catalysed by D-3-phosphoglycerate dehydrogenase / 2-oxoglutarate reductase: HY78_01710.
2. 3-Phosphonooxypyruvate <=> O-Phospho-L-serine. O-Phospho-L-serine + 2-Oxoglutarate <=> 3-Phosphonooxypyruvate + L-Glutamate (R04173, EC 2.6.1.52). Catalysed by phosphoserine aminotransferase: HY78_01705.
3. O-Phospho-L-serine => L-Serine. O-Phospho-L-serine + H2O <=> L-Serine + Orthophosphate (R00582, EC 3.1.3.3). Catalysed by phosphoserine phosphatase: HY78_23630.

## Phenylalanine biosynthesis, chorismate => phenylpyruvate => phenylalanine (module M00024, complete in this genome)
1. Chorismate <=> Prephenate (R01715, EC 5.4.99.5). Catalysed by chorismate mutase: HY78_07075.
2. Prephenate => Phenylpyruvate. Prephenate <=> Phenylpyruvate + H2O + CO2 (R01373, EC 4.2.1.51). Catalysed by prephenate dehydratase: HY78_01695.
3. Phenylpyruvate => L-Phenylalanine. L-Phenylalanine + 2-Oxoglutarate <=> Phenylpyruvate + L-Glutamate (R00694, EC 2.6.1.1, 2.6.1.57, 2.6.1.9). Catalysed by aspartate aminotransferase: HY78_06515, HY78_17710; histidinol-phosphate aminotransferase: HY78_10460, HY78_17135; aromatic-amino-acid transaminase: HY78_12015, HY78_22880.

## Tyrosine biosynthesis, chorismate => arogenate => tyrosine (module M00040, complete in this genome)
1. Chorismate => Prephenate. Reaction R01715 (HY78_07075), as in step 1 of module M00024.
2. Prephenate => L-Arogenate. Oxaloacetate + L-Arogenate <=> L-Aspartate + Prephenate (R01731, EC 2.6.1.57). Catalysed by aromatic-amino-acid transaminase: HY78_12015, HY78_22880.
3. L-Arogenate => L-Tyrosine. L-Arogenate + NAD+ <=> L-Tyrosine + CO2 + NADH + H+ (R00732, EC 1.3.1.43). Catalysed by cyclohexadieny/prephenate dehydrogenase: HY78_10455.

## Citrate cycle, first carbon oxidation, oxaloacetate => 2-oxoglutarate (module M00010, complete in this genome)
1. Oxaloacetate + Acetyl-CoA => Citrate. Citrate + CoA <=> Acetyl-CoA + H2O + Oxaloacetate (R00351, EC 2.3.3.1, 2.3.3.5). Catalysed by citrate synthase: HY78_09495, HY78_30045; 2-methylcitrate synthase: HY78_00735.
2. Citrate => Isocitrate. Citrate <=> cis-Aconitate + H2O (R01325, EC 4.2.1.3). Catalysed by aconitate hydratase: HY78_11855; aconitate hydratase 2 / 2-methylisocitrate dehydratase: HY78_11850. Then: Isocitrate <=> cis-Aconitate + H2O (R01900, EC 4.2.1.3). Catalysed by aconitate hydratase: HY78_11855; aconitate hydratase 2 / 2-methylisocitrate dehydratase: HY78_11850. Alternatively: Citrate <=> Isocitrate (R01324, EC 4.2.1.3). Catalysed by aconitate hydratase: HY78_11855; aconitate hydratase 2 / 2-methylisocitrate dehydratase: HY78_11850.
3. Isocitrate => 2-Oxoglutarate. Isocitrate + NADP+ <=> Oxalosuccinate + NADPH + H+ (R01899, EC 1.1.1.42). Catalysed by isocitrate dehydrogenase: HY78_25800. Then: Oxalosuccinate <=> 2-Oxoglutarate + CO2 (R00268, EC 1.1.1.42). Catalysed by isocitrate dehydrogenase: HY78_25800. Alternatively: Isocitrate + NADP+ <=> 2-Oxoglutarate + CO2 + NADPH + H+ (R00267, EC 1.1.1.42). Catalysed by isocitrate dehydrogenase: HY78_25800.

## Proline biosynthesis, glutamate => proline (module M00015, complete in this genome)
1. L-Glutamate => L-Glutamyl 5-phosphate. ATP + L-Glutamate <=> ADP + L-Glutamyl 5-phosphate (R00239, EC 2.7.2.11). Catalysed by glutamate 5-kinase: HY78_04745.
2. L-Glutamyl 5-phosphate => L-Glutamate 5-semialdehyde. L-Glutamate 5-semialdehyde + Orthophosphate + NADP+ <=> L-Glutamyl 5-phosphate + NADPH + H+ (R03313, EC 1.2.1.41). Catalysed by glutamate-5-semialdehyde dehydrogenase: HY78_13830.
3. L-Glutamate 5-semialdehyde => (S)-1-Pyrroline-5-carboxylate. L-Glutamate 5-semialdehyde <=> (S)-1-Pyrroline-5-carboxylate + H2O (R03314). Non-enzymatic.
4. (S)-1-Pyrroline-5-carboxylate => L-Proline. L-Proline + NADP+ <=> (S)-1-Pyrroline-5-carboxylate + NADPH + H+ (R01251, EC 1.5.1.2). Catalysed by pyrroline-5-carboxylate reductase: HY78_02955.

## Arginine biosynthesis, ornithine => arginine (module M00844, complete in this genome)
1. Carbamoyl phosphate + L-Ornithine => L-Citrulline. Carbamoyl phosphate + L-Ornithine <=> Orthophosphate + L-Citrulline (R01398, EC 2.1.3.3). Catalysed by ornithine carbamoyltransferase: HY78_19530.
2. L-Citrulline + L-Aspartate => N-(L-Arginino)succinate. ATP + L-Citrulline + L-Aspartate <=> AMP + Diphosphate + N-(L-Arginino)succinate (R01954, EC 6.3.4.5). Catalysed by argininosuccinate synthase: HY78_10630.
3. N-(L-Arginino)succinate => L-Arginine + Fumarate. N-(L-Arginino)succinate <=> Fumarate + L-Arginine (R01086, EC 4.3.2.1). Catalysed by argininosuccinate lyase: HY78_11175.

## Cysteine biosynthesis, serine => cysteine (module M00021, complete in this genome)
1. L-Serine => O-Acetyl-L-serine. L-Serine + Acetyl-CoA <=> O-Acetyl-L-serine + CoA (R00586, EC 2.3.1.30). Catalysed by serine O-acetyltransferase: HY78_03035, HY78_06345.
2. O-Acetyl-L-serine + Hydrogen sulfide => L-Cysteine. O-Acetyl-L-serine + Hydrogen sulfide <=> L-Cysteine + Acetate (R00897, EC 2.5.1.47). Catalysed by cysteine synthase: HY78_04435, HY78_20525.

## Tyrosine biosynthesis, chorismate => HPP => tyrosine (module M00025, partly present)
1. Chorismate => Prephenate. Reaction R01715 (HY78_07075), as in step 1 of module M00024.
2. Prephenate => 3-(4-Hydroxyphenyl)pyruvate. Prephenate + NAD+ <=> 3-(4-Hydroxyphenyl)pyruvate + CO2 + NADH + H+ (R01728, EC 1.3.1.12). Catalysed by cyclohexadieny/prephenate dehydrogenase: HY78_10455.
3. 3-(4-Hydroxyphenyl)pyruvate => L-Tyrosine. L-Tyrosine + 2-Oxoglutarate <=> 3-(4-Hydroxyphenyl)pyruvate + L-Glutamate (R00734, EC 2.6.1.1, 2.6.1.57, 2.6.1.9). Catalysed by aspartate aminotransferase: HY78_06515, HY78_17710; histidinol-phosphate aminotransferase: HY78_10460, HY78_17135; aromatic-amino-acid transaminase: HY78_12015, HY78_22880.

## Isoleucine biosynthesis, pyruvate => 2-oxobutanoate (module M00535, partly present)
1. Pyruvate => (R)-2-Methylmalate. Reaction R07399. No gene is listed for this step.
2. (R)-2-Methylmalate => 2-Methylmaleate. (R)-2-Methylmalate <=> 2-Methylmaleate + H2O (R03896, EC 4.2.1.35). Catalysed by 3-isopropylmalate/(R)-2-methylmalate dehydratase large subunit: HY78_01600, HY78_13935; 3-isopropylmalate/(R)-2-methylmalate dehydratase small subunit: HY78_01590, HY78_13940.
3. 2-Methylmaleate => D-erythro-3-Methylmalate. 2-Methylmaleate + H2O <=> D-erythro-3-Methylmalate (R03898, EC 4.2.1.35). Catalysed by 3-isopropylmalate/(R)-2-methylmalate dehydratase large subunit: HY78_01600, HY78_13935; 3-isopropylmalate/(R)-2-methylmalate dehydratase small subunit: HY78_01590, HY78_13940.
4. D-erythro-3-Methylmalate => 2-Oxobutanoate. 2-Oxobutanoate + CO2 + NADH + H+ <=> D-erythro-3-Methylmalate + NAD+ (R00994, EC 1.1.1.85). Catalysed by 3-isopropylmalate dehydrogenase: HY78_02840.

## Further reactions
  L-Threonine => 2-Oxobutanoate. L-Threonine <=> 2-Oxobutanoate + Ammonia (R00996, EC 4.3.1.19). Catalysed by threonine dehydratase: HY78_13545, HY78_18015, HY78_24180, HY78_24210.
  L-Methionine => S-Adenosyl-L-methionine. Orthophosphate + Diphosphate + S-Adenosyl-L-methionine <=> ATP + L-Methionine + H2O (R00177, EC 2.5.1.6). Catalysed by S-adenosylmethionine synthetase: HY78_08330.
  L-Arginine => L-Ornithine + Urea. L-Arginine + H2O <=> L-Ornithine + Urea (R00551, EC 3.5.3.1). Catalysed by arginase: HY78_21250.
  O-Phospho-L-homoserine => L-Threonine. O-Phospho-L-homoserine + H2O <=> L-Threonine + Orthophosphate (R01466, EC 4.2.3.1). Catalysed by threonine synthase: HY78_19505.
  D-Fructose 6-phosphate <=> D-Fructose 1,6-bisphosphate. ATP + D-Fructose 6-phosphate <=> ADP + D-Fructose 1,6-bisphosphate (R00756, EC 2.7.1.11). Catalysed by 6-phosphofructokinase 2: HY78_24725; ATP-dependent phosphofructokinase / diphosphate-dependent phosphofructokinase: HY78_10415.
  D-Fructose 1,6-bisphosphate <=> D-Glyceraldehyde 3-phosphate. D-Fructose 1,6-bisphosphate <=> Glycerone phosphate + D-Glyceraldehyde 3-phosphate (R01068, EC 4.1.2.13). Catalysed by fructose-bisphosphate aldolase, class I: HY78_12475.
  L-Arogenate => L-Phenylalanine. L-Arogenate <=> L-Phenylalanine + H2O + CO2 (R00691, EC 4.2.1.51). Catalysed by prephenate dehydratase: HY78_01695.
  D-Ribose 5-phosphate => 5-Phospho-alpha-D-ribose 1-diphosphate. ATP + D-Ribose 5-phosphate <=> AMP + 5-Phospho-alpha-D-ribose 1-diphosphate (R01049, EC 2.7.6.1). Catalysed by ribose-phosphate pyrophosphokinase: HY78_08255, HY78_13325, HY78_24700, HY78_28245.
  3-Methyl-2-oxobutanoic acid => alpha-Isopropylmalate. alpha-Isopropylmalate + CoA <=> Acetyl-CoA + 3-Methyl-2-oxobutanoic acid + H2O (R01213, EC 2.3.3.13). Catalysed by 2-isopropylmalate synthase: HY78_23860.
  alpha-Isopropylmalate => (2R,3S)-3-Isopropylmalate. (2R,3S)-3-Isopropylmalate <=> alpha-Isopropylmalate (R10170, EC 4.2.1.33). Catalysed by 3-isopropylmalate/(R)-2-methylmalate dehydratase large subunit: HY78_01600, HY78_13935; 3-isopropylmalate/(R)-2-methylmalate dehydratase small subunit: HY78_01590, HY78_13940.
  (2R,3S)-3-Isopropylmalate => 4-Methyl-2-oxopentanoate. (2R,3S)-3-Isopropylmalate + NAD+ <=> 4-Methyl-2-oxopentanoate + CO2 + NADH + H+ (R10052, EC 1.1.1.85). Catalysed by 3-isopropylmalate dehydrogenase: HY78_02840.
  L-Aspartate <=> Oxaloacetate. L-Aspartate + 2-Oxoglutarate <=> Oxaloacetate + L-Glutamate (R00355, EC 2.6.1.1). Catalysed by aspartate aminotransferase: HY78_06515, HY78_17710.
  L-Aspartate => L-Asparagine. ATP + L-Aspartate + L-Glutamine + H2O <=> AMP + Diphosphate + L-Asparagine + L-Glutamate (R00578, EC 6.3.5.4). Catalysed by asparagine synthase (glutamine-hydrolysing): HY78_02565, HY78_03980, HY78_12285.
  L-Glutamate => L-Glutamine. ATP + L-Glutamate + Ammonia <=> ADP + Orthophosphate + L-Glutamine (R00253, EC 6.3.1.2). Catalysed by glutamine synthetase: HY78_00270, HY78_17250.
  L-Glutamine => L-Glutamate. 2 L-Glutamate + NADP+ <=> L-Glutamine + 2-Oxoglutarate + NADPH + H+ (R00114, EC 1.4.1.13). Catalysed by glutamate synthase (NADPH) large chain: HY78_23370, HY78_26830; glutamate synthase (NADPH) small chain: HY78_23360, gltD (HY78_26835).
  L-Threonine <=> Glycine. L-Threonine <=> Glycine + Acetaldehyde (R00751, EC 4.1.2.48). Catalysed by threonine aldolase: HY78_17930, HY78_20695.
  Glycine <=> L-Serine. 5,10-Methylenetetrahydrofolate + Glycine + H2O <=> Tetrahydrofolate + L-Serine (R00945, EC 2.1.2.1). Catalysed by glycine hydroxymethyltransferase: glyA (HY78_20920).
  L-Serine => Pyruvate. L-Serine <=> Pyruvate + Ammonia (R00220, EC 4.3.1.17, 4.3.1.19). Catalysed by L-serine dehydratase: HY78_10360; threonine dehydratase: HY78_13545, HY78_18015, HY78_24180, HY78_24210.
  L-Ornithine => L-Proline. L-Ornithine <=> L-Proline + Ammonia (R00671, EC 4.3.1.12). Catalysed by ornithine cyclodeaminase: HY78_21245.
  (S)-1-Pyrroline-5-carboxylate => L-Proline. L-Proline + NAD+ <=> (S)-1-Pyrroline-5-carboxylate + NADH + H+ (R01248, EC 1.5.1.2). Catalysed by pyrroline-5-carboxylate reductase: HY78_02955.
  O-Phospho-L-serine => L-Cysteine. O-Phospho-L-serine + Hydrogen sulfide <=> L-Cysteine + Orthophosphate (R07274, EC 2.5.1.47). Catalysed by cysteine synthase: HY78_04435, HY78_20525.
  L-Histidinol => L-Histidine. L-Histidinol + 2 NAD+ + H2O <=> L-Histidine + 2 NADH + 2 H+ (R01158, EC 1.1.1.23). Catalysed by histidinol dehydrogenase: HY78_11620.
  L-Leucine <=> 4-Methyl-2-oxopentanoate. L-Leucine + 2-Oxoglutarate <=> 4-Methyl-2-oxopentanoate + L-Glutamate (R01090, EC 2.6.1.42). Catalysed by branched-chain amino acid aminotransferase: HY78_03775, HY78_22805.

## Modules complete in this genome
  Valine/isoleucine biosynthesis, pyruvate => valine / 2-oxobutanoate => isoleucine (M00019)
  Serine biosynthesis, glycerate-3P => serine (M00020)
  Cysteine biosynthesis, serine => cysteine (M00021)
  Shikimate pathway, phosphoenolpyruvate + erythrose-4P => chorismate (M00022)
  Tryptophan biosynthesis, chorismate => tryptophan (M00023)
  Phenylalanine biosynthesis, chorismate => phenylpyruvate => phenylalanine (M00024)
  Histidine biosynthesis, PRPP => histidine (M00026)
  Ornithine biosynthesis, glutamate => ornithine (M00028)
  Tyrosine biosynthesis, chorismate => arogenate => tyrosine (M00040)
  Citrate cycle, first carbon oxidation, oxaloacetate => 2-oxoglutarate (M00010)
  Glycolysis, core module involving three-carbon compounds (M00002)
  PRPP biosynthesis, ribose-5P => PRPP (M00005)
  Pentose phosphate pathway, non-oxidative phase, fructose-6P => ribose-5P (M00007)
  Proline biosynthesis, glutamate => proline (M00015)
  Lysine biosynthesis, succinyl-DAP pathway, aspartate => lysine (M00016)
  Methionine biosynthesis, aspartate => homoserine => methionine (M00017)
  Threonine biosynthesis, aspartate => homoserine => threonine (M00018)
  Isoleucine biosynthesis, threonine => 2-oxobutanoate => isoleucine (M00570)
  Leucine biosynthesis, 2-oxoisovalerate => 2-oxoisocaproate (M00432)
  Arginine biosynthesis, ornithine => arginine (M00844)
